reconA (resendislab/Modeling_Heterogeneity_Cancer_Metabolism_MICOM): Taurine and hypotaurine metabolism
Organism: Homo sapiens
4 reactions and 4 genes.

1. cysteine oxidase, EC 1.13.11.20
   dioxygen + L-cysteine → 2 H+ + 3-sulfino-L-alanine(1-)  (cytoplasm)
   Genes: CDO1
   Evidence: PMID 14514920

2. 3-Sulfino-L-alanine carboxy-lyase, EC 4.1.1.15
   2 H+ + 3-sulfino-L-alanine(1-) → CO2 + hypotaurine  (cytoplasm)
   Genes: CSAD or GAD1 or GAD2

3. Hypotaurine oxidase
   dioxygen + 2 hypotaurine → 2 taurine  (cytoplasm)
   Evidence: PMID 15189131
   Note: SAB mechanism follows uncertain information in PMID 15189131

4. hypotaurine:NAD+ oxidoreductase Taurine and hypotaurine metabolism EC:1.8.1.3
   H2O + NAD(1-) + hypotaurine ⇌ H+ + NADH(2-) + taurine  (cytoplasm)
   Evidence: PMID 13979247, 16680556, 7295801

Genes: CSAD, GAD1, GAD2, CDO1